One subsystem of filtered-Reactions.tbl (DriesClose/Validation-PaRMMoSaHN), a genome-scale metabolic model of an organism or community that the file does not name: 5 reactions and 4 genes.

reaction | equation | compartment | EC | gene rule | PMID
Isocitrate:NAD+ oxidoreductase (decarboxylating) | NAD + Isocitrate -> CO2 + NADH + 2-Oxoglutarate | cytosol | 1.1.1.87, 1.1.1.286 | EABAIN_03355 or EABAIN_06450 | -
L-2-Aminoadipate:2-oxoglutarate aminotransferase | 2-Oxoglutarate + L-2-Aminoadipate <-> L-Glutamate + 2-Oxoadipate | cytosol | 2.6.1.39 | EABAIN_00200 or EABAIN_10010 | -
(1R,2S)-1-hydroxybutane-1,2,4-tricarboxylate:NAD+ oxidoreductase (decarboxylating) | NAD + Homoisocitrate -> CO2 + NADH + 2-Oxoadipate | cytosol | 1.1.1.87, 1.1.1.286 | EABAIN_03355 or EABAIN_06450 | -
Isocitrate:NAD+ oxidoreductase (decarboxylating) | NAD + D-threo-Isocitric acid -> CO2 + NADH + 2-Oxoglutarate | cytosol | 1.1.1.87, 1.1.1.286 | EABAIN_03355 or EABAIN_06450 | -
Isocitrate:NAD+ oxidoreductase (decarboxylating) | NAD + D-erythro-Isocitric acid -> CO2 + NADH + 2-Oxoglutarate | cytosol | 1.1.1.87, 1.1.1.286 | EABAIN_03355 or EABAIN_06450 | -

Subsystem: L-lysine biosynthesis V